LF82 (PaulineGHG/aucomana), a genome-scale metabolic model of an organism or community that the file does not name: subsystems with one or two reactions (part 3 of 7)

1. carboxymethylenebutenolidase
   2-chloro-trans-dienelactone + H2O -> 2-chloromaleylacetate + H+  (cytosol)
   Genes: (LF82_3701) or (LF82_3211)
Subsystem: 1,4-dichlorobenzene degradation

1. 13-sophorosyloxydocosanoate 6',6''-diacetate-esterase
   13-sophorosyloxydocosanoate 6',6''-diacetate + H2O -> H+ + 13-[O(2')-β-D-glucopyranosyl-β-D-glucopyranosyloxy]docosanoate O(6'')-acetate + acetate  (cytosol)
   Genes: LF82_0044
2. 13-[O(2')-β-D-glucopyranosyl-β-D-glucopyranosyloxy]docosanoate O(6'')-acetate-esterase
   13-[O(2')-β-D-glucopyranosyl-β-D-glucopyranosyloxy]docosanoate O(6'')-acetate + H2O -> H+ + sophorosyloxydocosanoate + acetate  (cytosol)
   Genes: LF82_0044
Subsystem: sophorosyloxydocosanoate deacetylation

1. anaerobic dimethyl sulfoxide reductase
   a menaquinol [cytosol] + dimethyl sulfoxide [extracellular] -> a menaquinone [cytosol] + H2O [extracellular] + dimethyl sulfide [extracellular]
   Genes: (LF82_3573) or (LF82_3574) or (LF82_0499) or (LF82_0498) or (LF82_0497) or (LF82_3571) or (LF82_3571 and LF82_0497)
Subsystem: NADH to dimethyl sulfoxide electron transfer

1. anaerobic dimethyl sulfoxide reductase
   a menaquinol [cytosol] + dimethyl sulfoxide [extracellular] -> a menaquinone [cytosol] + H2O [extracellular] + dimethyl sulfide [extracellular]
   Genes: (LF82_3573) or (LF82_3574) or (LF82_0499) or (LF82_0498) or (LF82_0497) or (LF82_3571) or (LF82_3571 and LF82_0497)
2. formate dehydrogenase (menaquinone)
   a menaquinone [cytosol] + 2 H+ [cytosol] + formate [extracellular] -> a menaquinol [cytosol] + CO2 [extracellular] + H+ [extracellular]
   Genes: (LF82_0630) or (LF82_0635) or (LF82_0631) or (LF82_0633) or (LF82_0634) or (LF82_0632)
Subsystem: formate to dimethyl sulfoxide electron transfer

1. anaerobic dimethyl sulfoxide reductase
   a menaquinol [cytosol] + dimethyl sulfoxide [extracellular] -> a menaquinone [cytosol] + H2O [extracellular] + dimethyl sulfide [extracellular]
   Genes: (LF82_3573) or (LF82_3574) or (LF82_0499) or (LF82_0498) or (LF82_0497) or (LF82_3571) or (LF82_3571 and LF82_0497)
2. hydrogen:menaquinone oxidoreductase
   a menaquinone [cytosol] + 2 H+ [cytosol] + H2 [extracellular] <-> a menaquinol [cytosol] + 2 H+ [extracellular]
   Genes: (LF82_1051) or (LF82_1056) or (LF82_1055) or (LF82_1057) or (LF82_1062) or (LF82_1061) or (LF82_1059) or (LF82_2863) or (LF82_2711) or (LF82_0397) or (LF82_1050) or (LF82_1049)
Subsystem: hydrogen to dimethyl sulfoxide electron transfer

1. D-lactate dehydrogenase
   (R)-lactate + NAD+ <-> pyruvate + NADH + H+  (cytosol)
   Genes: (LF82_1173) or (LF82_0496)
Subsystem: PWY-8274

1. D-lactate dehydrogenase
   (R)-lactate + NAD+ <-> pyruvate + NADH + H+  (cytosol)
   Genes: (LF82_1173) or (LF82_0496)
Subsystem: vancomycin resistance I

1. D-lactate dehydrogenase
   (R)-lactate + NAD+ <-> pyruvate + NADH + H+  (cytosol)
   Genes: (LF82_1173) or (LF82_0496)
Subsystem: PWY-8188

1. D-lactate dehydrogenase
   (R)-lactate + NAD+ <-> pyruvate + NADH + H+  (cytosol)
   Genes: (LF82_1173) or (LF82_0496)
2. L-Glutamate:NAD+ oxidoreductase (deaminating)
   L-glutamate + NAD+ + H2O <-> 2-oxoglutarate + ammonium + NADH + H+  (cytosol)
   Genes: predicted_UTI89_C0015_vs_CU651637.1;predicted_c0018_vs_CU651637.1
Subsystem: L-alanine degradation II (to D-lactate)

1. 1,4-dihydroxy-2-naphthoate octaprenyltransferase
   all-trans-octaprenyl diphosphate + 1,4-dihydroxy-2-naphthoate + H+ -> demethylmenaquinol-8 + diphosphate + CO2  (cytosol)
   Genes: LF82_1310
Subsystem: demethylmenaquinol-8 biosynthesis I

1. glucose-1-phosphate thymidylyltransferase 2
   dTTP + H+ + α-D-glucopyranose 1-phosphate -> dTDP-α-D-glucose + diphosphate  (cytosol)
   Genes: LF82_1861
2. dTDP-glucose 4,6-dehydratase
   dTDP-α-D-glucose -> H2O + dTDP-4-dehydro-6-deoxy-α-D-glucopyranose  (cytosol)
   Genes: LF82_1860
Subsystem: dTDP-alpha-D-mycaminose biosynthesis

1. glucose-1-phosphate thymidylyltransferase 2
   dTTP + H+ + α-D-glucopyranose 1-phosphate -> dTDP-α-D-glucose + diphosphate  (cytosol)
   Genes: LF82_1861
2. dTDP-glucose 4,6-dehydratase
   dTDP-α-D-glucose -> H2O + dTDP-4-dehydro-6-deoxy-α-D-glucopyranose  (cytosol)
   Genes: LF82_1860
Subsystem: dTDP-L-mycarose biosynthesis

1. glucose-1-phosphate thymidylyltransferase 2
   dTTP + H+ + α-D-glucopyranose 1-phosphate -> dTDP-α-D-glucose + diphosphate  (cytosol)
   Genes: LF82_1861
2. dTDP-glucose 4,6-dehydratase
   dTDP-α-D-glucose -> H2O + dTDP-4-dehydro-6-deoxy-α-D-glucopyranose  (cytosol)
   Genes: LF82_1860
Subsystem: dTDP-D-ravidosamine and dTDP-4-acetyl-D-ravidosamine biosynthesis

1. glucose-1-phosphate thymidylyltransferase 2
   dTTP + H+ + α-D-glucopyranose 1-phosphate -> dTDP-α-D-glucose + diphosphate  (cytosol)
   Genes: LF82_1861
2. dTDP-glucose 4,6-dehydratase
   dTDP-α-D-glucose -> H2O + dTDP-4-dehydro-6-deoxy-α-D-glucopyranose  (cytosol)
   Genes: LF82_1860
Subsystem: dTDP-D-forosamine biosynthesis

1. glucose-1-phosphate thymidylyltransferase 2
   dTTP + H+ + α-D-glucopyranose 1-phosphate -> dTDP-α-D-glucose + diphosphate  (cytosol)
   Genes: LF82_1861
2. dTDP-glucose 4,6-dehydratase
   dTDP-α-D-glucose -> H2O + dTDP-4-dehydro-6-deoxy-α-D-glucopyranose  (cytosol)
   Genes: LF82_1860
Subsystem: dTDP-6-deoxy-alpha-D-allose biosynthesis

1. glucose-1-phosphate thymidylyltransferase 2
   dTTP + H+ + α-D-glucopyranose 1-phosphate -> dTDP-α-D-glucose + diphosphate  (cytosol)
   Genes: LF82_1861
2. dTDP-glucose 4,6-dehydratase
   dTDP-α-D-glucose -> H2O + dTDP-4-dehydro-6-deoxy-α-D-glucopyranose  (cytosol)
   Genes: LF82_1860
Subsystem: dTDP-3-acetamido-3,6-dideoxy-alpha-D-glucose biosynthesis

1. glucose-1-phosphate thymidylyltransferase 2
   dTTP + H+ + α-D-glucopyranose 1-phosphate -> dTDP-α-D-glucose + diphosphate  (cytosol)
   Genes: LF82_1861
2. dTDP-glucose 4,6-dehydratase
   dTDP-α-D-glucose -> H2O + dTDP-4-dehydro-6-deoxy-α-D-glucopyranose  (cytosol)
   Genes: LF82_1860
Subsystem: dTDP-L-megosamine biosynthesis

1. glucose-1-phosphate thymidylyltransferase 2
   dTTP + H+ + α-D-glucopyranose 1-phosphate -> dTDP-α-D-glucose + diphosphate  (cytosol)
   Genes: LF82_1861
2. dTDP-glucose 4,6-dehydratase
   dTDP-α-D-glucose -> H2O + dTDP-4-dehydro-6-deoxy-α-D-glucopyranose  (cytosol)
   Genes: LF82_1860
Subsystem: dTDP-beta-L-digitoxose biosynthesis

1. glucose-1-phosphate thymidylyltransferase 2
   dTTP + H+ + α-D-glucopyranose 1-phosphate -> dTDP-α-D-glucose + diphosphate  (cytosol)
   Genes: LF82_1861
2. dTDP-glucose 4,6-dehydratase
   dTDP-α-D-glucose -> H2O + dTDP-4-dehydro-6-deoxy-α-D-glucopyranose  (cytosol)
   Genes: LF82_1860
Subsystem: dTDP-L-olivose biosynthesis

1. glucose-1-phosphate thymidylyltransferase 2
   dTTP + H+ + α-D-glucopyranose 1-phosphate -> dTDP-α-D-glucose + diphosphate  (cytosol)
   Genes: LF82_1861
2. dTDP-glucose 4,6-dehydratase
   dTDP-α-D-glucose -> H2O + dTDP-4-dehydro-6-deoxy-α-D-glucopyranose  (cytosol)
   Genes: LF82_1860
Subsystem: dTDP-3-acetamido-alpha-D-fucose biosynthesis

1. glucose-1-phosphate thymidylyltransferase 2
   dTTP + H+ + α-D-glucopyranose 1-phosphate -> dTDP-α-D-glucose + diphosphate  (cytosol)
   Genes: LF82_1861
2. dTDP-glucose 4,6-dehydratase
   dTDP-α-D-glucose -> H2O + dTDP-4-dehydro-6-deoxy-α-D-glucopyranose  (cytosol)
   Genes: LF82_1860
Subsystem: dTDP-beta-L-4-epi-vancosamine biosynthesis

1. glucose-1-phosphate thymidylyltransferase 2
   dTTP + H+ + α-D-glucopyranose 1-phosphate -> dTDP-α-D-glucose + diphosphate  (cytosol)
   Genes: LF82_1861
2. dTDP-glucose 4,6-dehydratase
   dTDP-α-D-glucose -> H2O + dTDP-4-dehydro-6-deoxy-α-D-glucopyranose  (cytosol)
   Genes: LF82_1860
Subsystem: dTDP-D-beta-fucofuranose biosynthesis

1. glucose-1-phosphate thymidylyltransferase 2
   dTTP + H+ + α-D-glucopyranose 1-phosphate -> dTDP-α-D-glucose + diphosphate  (cytosol)
   Genes: LF82_1861
2. dTDP-glucose 4,6-dehydratase
   dTDP-α-D-glucose -> H2O + dTDP-4-dehydro-6-deoxy-α-D-glucopyranose  (cytosol)
   Genes: LF82_1860
Subsystem: dTDP-D-olivose, dTDP-D-oliose and dTDP-D-mycarose biosynthesis

1. Deoxyuridine 5'-triphosphate nucleotidohydrolase
   dUTP + H2O -> H+ + dUMP + diphosphate  (cytosol)
   Genes: LF82_0534
2. CTP pyrophosphohydrolase
   5-hydroxy-CTP + H2O -> 5-hydroxy-CMP + diphosphate + H+  (cytosol)
   Genes: LF82_1533
Subsystem: pyrimidine deoxyribonucleotides dephosphorylation

1. Acetylene-allene isomerase
   a (3Z)-alk-3-enoyl-CoA <-> a (2E)-2-enoyl-CoA  (cytosol)
   Genes: (LF82_0619) or (LF82_0614)
Subsystem: fatty acid beta-oxidation III (unsaturated, odd number)

1. (3S)-3-hydroxyacyl-CoA hydro-lyase
   a (2E)-2-enoyl-CoA + H2O -> a 2,3,4-saturated (3S)-3-hydroxyacyl-CoA  (cytosol)
   Genes: (LF82_0619) or (LF82_0614) or (LF82_709)
2. (S)-3-hydroxyacyl-CoA:NAD+ oxidoreductase
   a 2,3,4-saturated (3S)-3-hydroxyacyl-CoA + NAD+ -> NADH + a 2,3,4-saturated 3-oxoacyl-CoA + H+  (cytosol)
   Genes: (LF82_0619) or (LF82_0614)
Subsystem: methyl ketone biosynthesis (engineered)

1. (3S)-3-hydroxyacyl-CoA hydro-lyase
   a (2E)-2-enoyl-CoA + H2O -> a 2,3,4-saturated (3S)-3-hydroxyacyl-CoA  (cytosol)
   Genes: (LF82_0619) or (LF82_0614) or (LF82_709)
2. 3-hydroxybutyryl-CoA epimerase
   a 2,3,4-saturated (3R)-3-hydroxyacyl-CoA <-> a 2,3,4-saturated (3S)-3-hydroxyacyl-CoA  (cytosol)
   Genes: (LF82_0619) or (LF82_0614)
Subsystem: unsaturated, even numbered fatty acid beta-oxidation

1. enterobactin synthetase
   L-serine + ATP + H+ -> (L-seryl)adenylate + diphosphate  (cytosol)
   Genes: (LF82_304) or (LF82_0568) or (LF82_0567) or (LF82_0566) or (LF82_0564)
Subsystem: shinorine biosynthesis

1. enterobactin synthetase
   L-serine + ATP + H+ -> (L-seryl)adenylate + diphosphate  (cytosol)
   Genes: (LF82_304) or (LF82_0568) or (LF82_0567) or (LF82_0566) or (LF82_0564)
2. RXN-16905
   a holo-[L-seryl-carrier protein] + (L-seryl)adenylate -> an L-seryl-[L-seryl-carrier protein] + AMP + H+  (cytosol)
   Genes: LF82_0568
Subsystem: colibactin biosynthesis

1. exopolyphosphatase
   long chain polyphosphate + H2O -> long chain polyphosphate + phosphate  (cytosol)
   Genes: (LF82_1710) or (LF82_0918) or (LF82_2210) or (LF82_0964)
2. Polyphosphate kinase
   ATP + long chain polyphosphate <-> ADP + long chain polyphosphate  (cytosol)
   Genes: (LF82_1437) or (LF82_1707)
Subsystem: polyphosphate metabolism

1. ATP:riboflavin 5'-phosphotransferase
   riboflavin + ATP -> FMN + ADP + H+  (cytosol)
   Genes: LF82_1882
2. ATP:FMN adenylyltransferase
   FMN + H+ + ATP <-> FAD + diphosphate  (cytosol)
   Genes: LF82_1882
Subsystem: flavin biosynthesis IV (mammalian)

1. ATP:riboflavin 5'-phosphotransferase
   riboflavin + ATP -> FMN + ADP + H+  (cytosol)
   Genes: LF82_1882
2. FMN reductase
   FMN + NAD(P)H + 2 H+ -> FMNH2 + NAD(P)+  (cytosol)
   Genes: (LF82_2192) or (LF82_0736) or (LF82_0417) or (LF82_3379) or (LF82_2054) or (LF82_2812)
Subsystem: 5,6-dimethylbenzimidazole biosynthesis I (aerobic)

1. formate dehydrogenase (menaquinone)
   a menaquinone [cytosol] + 2 H+ [cytosol] + formate [extracellular] -> a menaquinol [cytosol] + CO2 [extracellular] + H+ [extracellular]
   Genes: (LF82_0630) or (LF82_0635) or (LF82_0631) or (LF82_0633) or (LF82_0634) or (LF82_0632)
2. Respiratory nitrate reductase 2
   2 H+ [cytosol] + a menaquinol [cytosol] + nitrate [cytosol] -> nitrite [cytosol] + H2O [cytosol] + a menaquinone [cytosol] + 2 H+ [extracellular]
   Genes: (LF82_1468) or (LF82_1471) or (LF82_1459) or (LF82_1472) or (LF82_1452) or (LF82_1469) or (LF82_1460) or (LF82_1461) or (LF82_1457) or (LF82_1455) or (LF82_1462) or (LF82_1458) or (LF82_1453) or (LF82_1454)
Subsystem: nitrate reduction III (dissimilatory)

1. formate dehydrogenase (menaquinone)
   a menaquinone [cytosol] + 2 H+ [cytosol] + formate [extracellular] -> a menaquinol [cytosol] + CO2 [extracellular] + H+ [extracellular]
   Genes: (LF82_0630) or (LF82_0635) or (LF82_0631) or (LF82_0633) or (LF82_0634) or (LF82_0632)
2. Trimethylamine-N-oxide reductase (menaquinone)
   H+ [extracellular] + a menaquinol [cytosol] + trimethylamine N-oxide [extracellular] -> H2O [extracellular] + a menaquinone [cytosol] + trimethylamine [extracellular]
   Genes: (LF82_2285) or (LF82_2284)
Subsystem: formate to trimethylamine N-oxide electron transfer

1. formate dehydrogenase (menaquinone)
   a menaquinone [cytosol] + 2 H+ [cytosol] + formate [extracellular] -> a menaquinol [cytosol] + CO2 [extracellular] + H+ [extracellular]
   Genes: (LF82_0630) or (LF82_0635) or (LF82_0631) or (LF82_0633) or (LF82_0634) or (LF82_0632)
2. ammonia:ferricytochrome-c oxidoreductase
   6 a reduced [NrfB protein] + nitrite + 8 H+ -> 2 H2O + 6 an oxidized [NrfB protein] + ammonium  (extracellular)
   Genes: (LF82_1522) or (LF82_1520) or (LF82_1521)
Subsystem: formate to nitrite electron transfer

1. formylmethanofuran dehydrogenase
   H2O + 2 an oxidized ferredoxin [iron-sulfur] cluster + a formylmethanofuran <-> 2 a reduced ferredoxin [iron-sulfur] cluster + a methanofuran + CO2 + H+  (cytosol)
   Genes: LF82_2867
Subsystem: methyl-coenzyme M oxidation to CO2

1. formylmethanofuran dehydrogenase
   H2O + 2 an oxidized ferredoxin [iron-sulfur] cluster + a formylmethanofuran <-> 2 a reduced ferredoxin [iron-sulfur] cluster + a methanofuran + CO2 + H+  (cytosol)
   Genes: LF82_2867
Subsystem: methanogenesis from H2 and CO2

1. Dimethylallyl-diphosphate:isopentenyl-diphosphate
   prenyl diphosphate + isopentenyl diphosphate -> geranyl diphosphate + diphosphate  (cytosol)
   Genes: LF82_1125
2. Geranyltranstransferase
   geranyl diphosphate + isopentenyl diphosphate -> (2E,6E)-farnesyl diphosphate + diphosphate  (cytosol)
   Genes: LF82_1125
Subsystem: stellatic acid biosynthesis

1. Geranyltranstransferase
   geranyl diphosphate + isopentenyl diphosphate -> (2E,6E)-farnesyl diphosphate + diphosphate  (cytosol)
   Genes: LF82_1125
Subsystem: methyl phomopsenoate biosynthesis

1. ATP:D-fructose 6-phosphotransferase
   β-D-fructofuranose + ATP -> H+ + β-D-fructofuranose 6-phosphate + ADP  (cytosol)
   Genes: (LF82_1256) or (LF82_523 and LF82_517) or (LF82_517) or (LF82_523)
Subsystem: sucrose degradation VII (sucrose 3-dehydrogenase)

1. ATP:D-fructose 6-phosphotransferase
   β-D-fructofuranose + ATP -> H+ + β-D-fructofuranose 6-phosphate + ADP  (cytosol)
   Genes: (LF82_1256) or (LF82_523 and LF82_517) or (LF82_517) or (LF82_523)
2. protein-Npi-phosphohistidine-sucrose phosphotransferase
   an [HPr protein]-Nπ-phospho-L-histidine [cytosol] + sucrose [extracellular] -> an [HPr]-L-histidine [cytosol] + sucrose 6G-phosphate [cytosol]
   Genes: (LF82_0809) or (LF82_1443) or (LF82_0748) or (LF82_257) or (LF82_0743) or (LF82_0046) or (LF82_0290) or (LF82_1771) or (LF82_0051) or (LF82_2173) or (LF82_0227) or (LF82_2171) or (LF82_1271) or (LF82_0357) or (LF82_1768) or (LF82_1267) or (LF82_1167) or (LF82_0327) or (LF82_514) or (LF82_0045) or (LF82_256) or (LF82_1406) or (LF82_0159) or (LF82_0291) or (LF82_323 and LF82_0808) or (LF82_1767) or (LF82_2374) or (LF82_0292) or (LF82_0047) or (LF82_2373)
Subsystem: sucrose degradation I (sucrose phosphotransferase)

1. L-fuculose phosphate aldolase
   L-fuculose 1-phosphate -> glycerone phosphate + (S)-lactaldehyde  (cytosol)
   Genes: (LF82_0769) or (LF82_3141)
2. (S)-lactaldehyde:NAD+ oxidoreductase
   (S)-lactaldehyde + H2O + NAD+ -> (S)-lactate + NADH + 2 H+  (cytosol)
   Genes: (LF82_0065) or (LF82_0064)
Subsystem: lactate biosynthesis (archaea)

1. 4-Aminobutanoate:2-oxoglutarate aminotransferase
   4-aminobutanoate + 2-oxoglutarate <-> succinate semialdehyde + L-glutamate  (cytosol)
   Genes: LF82_0784
2. Succinate-semialdehyde dehydrogenase [NadP+]
   NADP+ + succinate semialdehyde + H2O -> succinate + NADPH + 2 H+  (cytosol)
   Genes: LF82_0782
Subsystem: nicotine degradation I (pyridine pathway)

1. 4-Aminobutanoate:2-oxoglutarate aminotransferase
   4-aminobutanoate + 2-oxoglutarate <-> succinate semialdehyde + L-glutamate  (cytosol)
   Genes: LF82_0784
Subsystem: 4-aminobutanoate degradation I

1. 4-Aminobutanoate:2-oxoglutarate aminotransferase
   4-aminobutanoate + 2-oxoglutarate <-> succinate semialdehyde + L-glutamate  (cytosol)
   Genes: LF82_0784
2. Succinate-semialdehyde:NAD+ oxidoreductase
   NAD(P)+ + H2O + succinate semialdehyde -> NAD(P)H + succinate + 2 H+  (cytosol)
   Genes: (LF82_0782) or (LF82_0220)
Subsystem: 4-aminobutanoate degradation III

1. 4-Aminobutanoate:2-oxoglutarate aminotransferase
   4-aminobutanoate + 2-oxoglutarate <-> succinate semialdehyde + L-glutamate  (cytosol)
   Genes: LF82_0784
2. Succinate-semialdehyde dehydrogenase [NadP+]
   NADP+ + succinate semialdehyde + H2O -> succinate + NADPH + 2 H+  (cytosol)
   Genes: LF82_0782
Subsystem: 4-aminobutanoate degradation II

1. D-galactarate dehydratase
   galactarate -> H2O + 5-dehydro-4-deoxy-D-glucarate  (cytosol)
   Genes: (LF82_2400) or (LF82_0803)
Subsystem: D-galactarate degradation II

1. Uronate isomerase
   aldehydo-D-galacturonate <-> D-tagaturonate  (cytosol)
   Genes: LF82_2402
2. RXN-2102
   H2O + a methyl-esterified homogalacturonan -> a homogalacturonan + methanol + H+  (cytosol)
   Genes: LF82_2620
Subsystem: pectin degradation II

1. 5,10-Methenyltetrahydrofolate 5-hydrolase(decyclizing)
   a 5,10-methenyltetrahydrofolate + H2O <-> an N10-formyltetrahydrofolate + H+  (cytosol)
   Genes: LF82_0724
2. Phosphoribosylglycinamide formyltransferase
   an N10-formyltetrahydrofolate + N1-(5-phospho-β-D-ribosyl)glycinamide <-> a tetrahydrofolate + N2-formyl-N1-(5-phospho-β-D-ribosyl)glycinamide + H+  (cytosol)
   Genes: (LF82_1783) or (LF82_1776)
Subsystem: tetrahydrofolate salvage from 5,10-methenyltetrahydrofolate

1. GDP-mannose 4,6-dehydratase
   GDP-α-D-mannose -> GDP-4-dehydro-α-D-rhamnose + H2O  (cytosol)
   Genes: LF82_0900
Subsystem: GDP-D-perosamine biosynthesis

1. GDP-mannose 4,6-dehydratase
   GDP-α-D-mannose -> GDP-4-dehydro-α-D-rhamnose + H2O  (cytosol)
   Genes: LF82_0900
Subsystem: GDP-D-rhamnose biosynthesis

1. GDP-mannose 4,6-dehydratase
   GDP-α-D-mannose -> GDP-4-dehydro-α-D-rhamnose + H2O  (cytosol)
   Genes: LF82_0900
Subsystem: PWY-8225

1. GDP-mannose 4,6-dehydratase
   GDP-α-D-mannose -> GDP-4-dehydro-α-D-rhamnose + H2O  (cytosol)
   Genes: LF82_0900
Subsystem: GDP-mycosamine biosynthesis

1. GDP-mannose 4,6-dehydratase
   GDP-α-D-mannose -> GDP-4-dehydro-α-D-rhamnose + H2O  (cytosol)
   Genes: LF82_0900
Subsystem: GDP-N-formyl-alpha-D-perosamine biosynthesis

1. GDP-mannose 4,6-dehydratase
   GDP-α-D-mannose -> GDP-4-dehydro-α-D-rhamnose + H2O  (cytosol)
   Genes: LF82_0900
Subsystem: GDP-6-deoxy-D-talose biosynthesis

1. glycerate kinase 1
   D-glycerate + ATP -> H+ + 2-phospho-D-glycerate + ADP  (cytosol)
   Genes: (LF82_0889) or (LF82_0804) or (LF82_729)
Subsystem: 2-O-alpha-mannosyl-D-glycerate degradation

1. UDP-N-acetylglucosamine:undecaprenylphosphate N-acetylglucosamine -1-phosphate transferase
   UDP-N-acetyl-α-D-glucosamine + di-trans,octa-cis-undecaprenyl phosphate -> α-D-GlcNAc-PP-Und + UMP  (cytosol)
   Genes: LF82_1855
Subsystem: Escherichia coli serotype O:107 O antigen biosynthesis

1. UDP-N-acetylglucosamine:undecaprenylphosphate N-acetylglucosamine -1-phosphate transferase
   UDP-N-acetyl-α-D-glucosamine + di-trans,octa-cis-undecaprenyl phosphate -> α-D-GlcNAc-PP-Und + UMP  (cytosol)
   Genes: LF82_1855
2. UDP-N-acetylglucosamine 2-epimerase
   UDP-N-acetyl-α-D-glucosamine <-> UDP-N-acetyl-α-D-mannosamine  (cytosol)
   Genes: LF82_1859
Subsystem: Escherichia coli serotype O:85/Salmonella enterica serotype O:17 O antigen biosynthesis

1. UDP-N-acetylglucosamine:undecaprenylphosphate N-acetylglucosamine -1-phosphate transferase
   UDP-N-acetyl-α-D-glucosamine + di-trans,octa-cis-undecaprenyl phosphate -> α-D-GlcNAc-PP-Und + UMP  (cytosol)
   Genes: LF82_1855
Subsystem: Salmonella enterica serotype O:18 O antigen biosynthesis

1. UDP-N-acetylglucosamine:undecaprenylphosphate N-acetylglucosamine -1-phosphate transferase
   UDP-N-acetyl-α-D-glucosamine + di-trans,octa-cis-undecaprenyl phosphate -> α-D-GlcNAc-PP-Und + UMP  (cytosol)
   Genes: LF82_1855
Subsystem: Escherichia coli serotype O:2 O antigen biosynthesis

1. UDP-N-acetylglucosamine:undecaprenylphosphate N-acetylglucosamine -1-phosphate transferase
   UDP-N-acetyl-α-D-glucosamine + di-trans,octa-cis-undecaprenyl phosphate -> α-D-GlcNAc-PP-Und + UMP  (cytosol)
   Genes: LF82_1855
Subsystem: Escherichia coli serotype O:111/Salmonella enterica serotype O:35 O antigen biosynthesis

1. UDP-N-acetylglucosamine:undecaprenylphosphate N-acetylglucosamine -1-phosphate transferase
   UDP-N-acetyl-α-D-glucosamine + di-trans,octa-cis-undecaprenyl phosphate -> α-D-GlcNAc-PP-Und + UMP  (cytosol)
   Genes: LF82_1855
Subsystem: Salmonella enterica serotype O:13 O antigen biosynthesis

1. UDP-N-acetylglucosamine:undecaprenylphosphate N-acetylglucosamine -1-phosphate transferase
   UDP-N-acetyl-α-D-glucosamine + di-trans,octa-cis-undecaprenyl phosphate -> α-D-GlcNAc-PP-Und + UMP  (cytosol)
   Genes: LF82_1855
Subsystem: Salmonella enterica serotype O:6,7 O antigen biosynthesis

1. UDP-N-acetylglucosamine:undecaprenylphosphate N-acetylglucosamine -1-phosphate transferase
   UDP-N-acetyl-α-D-glucosamine + di-trans,octa-cis-undecaprenyl phosphate -> α-D-GlcNAc-PP-Und + UMP  (cytosol)
   Genes: LF82_1855
Subsystem: Escherichia coli serotype O:149/Shigella boydii serotype O1 O antigen biosynthesis

1. UDP-N-acetylglucosamine:undecaprenylphosphate N-acetylglucosamine -1-phosphate transferase
   UDP-N-acetyl-α-D-glucosamine + di-trans,octa-cis-undecaprenyl phosphate -> α-D-GlcNAc-PP-Und + UMP  (cytosol)
   Genes: LF82_1855
Subsystem: Escherichia coli serotype O:9a O antigen biosynthesis

1. UDP-N-acetylglucosamine:undecaprenylphosphate N-acetylglucosamine -1-phosphate transferase
   UDP-N-acetyl-α-D-glucosamine + di-trans,octa-cis-undecaprenyl phosphate -> α-D-GlcNAc-PP-Und + UMP  (cytosol)
   Genes: LF82_1855
Subsystem: Escherichia coli serotype O:55/Salmonella enterica serotype O:50 O antigen biosynthesis

1. UDP-N-acetylglucosamine:undecaprenylphosphate N-acetylglucosamine -1-phosphate transferase
   UDP-N-acetyl-α-D-glucosamine + di-trans,octa-cis-undecaprenyl phosphate -> α-D-GlcNAc-PP-Und + UMP  (cytosol)
   Genes: LF82_1855
Subsystem: Escherichia coli serotype O:157/Salmonella enterica serotype O:30 O antigen biosynthesis

1. UDP-N-acetylglucosamine:undecaprenylphosphate N-acetylglucosamine -1-phosphate transferase
   UDP-N-acetyl-α-D-glucosamine + di-trans,octa-cis-undecaprenyl phosphate -> α-D-GlcNAc-PP-Und + UMP  (cytosol)
   Genes: LF82_1855
Subsystem: Escherichia coli serotype O:169 O antigen biosynthesis

1. UDP-N-acetylglucosamine:undecaprenylphosphate N-acetylglucosamine -1-phosphate transferase
   UDP-N-acetyl-α-D-glucosamine + di-trans,octa-cis-undecaprenyl phosphate -> α-D-GlcNAc-PP-Und + UMP  (cytosol)
   Genes: LF82_1855
Subsystem: Escherichia coli serotype O:21/Salmonella enterica serotype O:38 O antigen biosynthesis

1. UDP-N-acetylglucosamine:undecaprenylphosphate N-acetylglucosamine -1-phosphate transferase
   UDP-N-acetyl-α-D-glucosamine + di-trans,octa-cis-undecaprenyl phosphate -> α-D-GlcNAc-PP-Und + UMP  (cytosol)
   Genes: LF82_1855
Subsystem: Escherichia coli serotype O:117 O antigen biosynthesis

1. UDP-N-acetylglucosamine:undecaprenylphosphate N-acetylglucosamine -1-phosphate transferase
   UDP-N-acetyl-α-D-glucosamine + di-trans,octa-cis-undecaprenyl phosphate -> α-D-GlcNAc-PP-Und + UMP  (cytosol)
   Genes: LF82_1855
Subsystem: Escherichia coli serotype O:183/Shigella boydii serotype O:10 O antigen biosynthesis

1. UDP-N-acetylglucosamine:undecaprenylphosphate N-acetylglucosamine -1-phosphate transferase
   UDP-N-acetyl-α-D-glucosamine + di-trans,octa-cis-undecaprenyl phosphate -> α-D-GlcNAc-PP-Und + UMP  (cytosol)
   Genes: LF82_1855
Subsystem: Escherichia coli serotype O:77/Salmonella enterica serotype O:6,14 O antigen biosynthesis

1. UDP-N-acetylglucosamine:undecaprenylphosphate N-acetylglucosamine -1-phosphate transferase
   UDP-N-acetyl-α-D-glucosamine + di-trans,octa-cis-undecaprenyl phosphate -> α-D-GlcNAc-PP-Und + UMP  (cytosol)
   Genes: LF82_1855
Subsystem: Escherichia coli serotype O:56 O antigen biosynthesis

1. UDP-N-acetylglucosamine:undecaprenylphosphate N-acetylglucosamine -1-phosphate transferase
   UDP-N-acetyl-α-D-glucosamine + di-trans,octa-cis-undecaprenyl phosphate -> α-D-GlcNAc-PP-Und + UMP  (cytosol)
   Genes: LF82_1855
2. UDP-N-acetylglucosamine 2-epimerase
   UDP-N-acetyl-α-D-glucosamine <-> UDP-N-acetyl-α-D-mannosamine  (cytosol)
   Genes: LF82_1859
Subsystem: Escherichia coli serotype O:1B/Salmonella enterica serotype O:42 O antigen biosynthesis

1. UDP-N-acetylglucosamine:undecaprenylphosphate N-acetylglucosamine -1-phosphate transferase
   UDP-N-acetyl-α-D-glucosamine + di-trans,octa-cis-undecaprenyl phosphate -> α-D-GlcNAc-PP-Und + UMP  (cytosol)
   Genes: LF82_1855
Subsystem: Escherichia coli serotype O:104 O antigen biosynthesis

1. UDP-N-acetylglucosamine:undecaprenylphosphate N-acetylglucosamine -1-phosphate transferase
   UDP-N-acetyl-α-D-glucosamine + di-trans,octa-cis-undecaprenyl phosphate -> α-D-GlcNAc-PP-Und + UMP  (cytosol)
   Genes: LF82_1855
Subsystem: Salmonella enterica serotype O:39 O antigen biosynthesis

1. UDP-N-acetylglucosamine:undecaprenylphosphate N-acetylglucosamine -1-phosphate transferase
   UDP-N-acetyl-α-D-glucosamine + di-trans,octa-cis-undecaprenyl phosphate -> α-D-GlcNAc-PP-Und + UMP  (cytosol)
   Genes: LF82_1855
Subsystem: Escherichia coli serotype O:49 O antigen biosynthesis

1. UDP-N-acetylglucosamine:undecaprenylphosphate N-acetylglucosamine -1-phosphate transferase
   UDP-N-acetyl-α-D-glucosamine + di-trans,octa-cis-undecaprenyl phosphate -> α-D-GlcNAc-PP-Und + UMP  (cytosol)
   Genes: LF82_1855
Subsystem: Escherichia coli serotype O:9 O antigen biosynthesis

1. UDP-N-acetylglucosamine:undecaprenylphosphate N-acetylglucosamine -1-phosphate transferase
   UDP-N-acetyl-α-D-glucosamine + di-trans,octa-cis-undecaprenyl phosphate -> α-D-GlcNAc-PP-Und + UMP  (cytosol)
   Genes: LF82_1855
Subsystem: Escherichia coli serotype O:7 O antigen biosynthesis

1. UDP-N-acetylglucosamine:undecaprenylphosphate N-acetylglucosamine -1-phosphate transferase
   UDP-N-acetyl-α-D-glucosamine + di-trans,octa-cis-undecaprenyl phosphate -> α-D-GlcNAc-PP-Und + UMP  (cytosol)
   Genes: LF82_1855
Subsystem: Escherichia coli serotype O:71/Salmonella enterica serotype O:28ac O antigen biosynthesis

1. UDP-N-acetylglucosamine:undecaprenylphosphate N-acetylglucosamine -1-phosphate transferase
   UDP-N-acetyl-α-D-glucosamine + di-trans,octa-cis-undecaprenyl phosphate -> α-D-GlcNAc-PP-Und + UMP  (cytosol)
   Genes: LF82_1855
Subsystem: Escherichia coli serotype O:50 O antigen biosynthesis

1. UDP-N-acetylglucosamine:undecaprenylphosphate N-acetylglucosamine -1-phosphate transferase
   UDP-N-acetyl-α-D-glucosamine + di-trans,octa-cis-undecaprenyl phosphate -> α-D-GlcNAc-PP-Und + UMP  (cytosol)
   Genes: LF82_1855
Subsystem: Escherichia coli serotype O:8 O antigen biosynthesis

1. UDP-N-acetylglucosamine:undecaprenylphosphate N-acetylglucosamine -1-phosphate transferase
   UDP-N-acetyl-α-D-glucosamine + di-trans,octa-cis-undecaprenyl phosphate -> α-D-GlcNAc-PP-Und + UMP  (cytosol)
   Genes: LF82_1855
Subsystem: Escherichia coli serotype O:127 O antigen biosynthesis

1. UDP-N-acetylglucosamine:undecaprenylphosphate N-acetylglucosamine -1-phosphate transferase
   UDP-N-acetyl-α-D-glucosamine + di-trans,octa-cis-undecaprenyl phosphate -> α-D-GlcNAc-PP-Und + UMP  (cytosol)
   Genes: LF82_1855
Subsystem: Shigella boydii serotype 6 O antigen biosynthesis

1. UDP-N-acetylglucosamine:undecaprenylphosphate N-acetylglucosamine -1-phosphate transferase
   UDP-N-acetyl-α-D-glucosamine + di-trans,octa-cis-undecaprenyl phosphate -> α-D-GlcNAc-PP-Und + UMP  (cytosol)
   Genes: LF82_1855
Subsystem: Escherichia coli serotype O:128 O antigen biosynthesis

1. UDP-N-acetylglucosamine:undecaprenylphosphate N-acetylglucosamine -1-phosphate transferase
   UDP-N-acetyl-α-D-glucosamine + di-trans,octa-cis-undecaprenyl phosphate -> α-D-GlcNAc-PP-Und + UMP  (cytosol)
   Genes: LF82_1855
Subsystem: Escherichia coli serotype O:152 O antigen biosynthesis

1. UDP-N-acetylglucosamine:undecaprenylphosphate N-acetylglucosamine -1-phosphate transferase
   UDP-N-acetyl-α-D-glucosamine + di-trans,octa-cis-undecaprenyl phosphate -> α-D-GlcNAc-PP-Und + UMP  (cytosol)
   Genes: LF82_1855
Subsystem: Escherichia coli serotype O:177 O antigen biosynthesis

1. UDP-N-acetylglucosamine:undecaprenylphosphate N-acetylglucosamine -1-phosphate transferase
   UDP-N-acetyl-α-D-glucosamine + di-trans,octa-cis-undecaprenyl phosphate -> α-D-GlcNAc-PP-Und + UMP  (cytosol)
   Genes: LF82_1855
Subsystem: Escherichia coli serotype O:86 O antigen biosynthesis

1. UDP-N-acetylglucosamine:undecaprenylphosphate N-acetylglucosamine -1-phosphate transferase
   UDP-N-acetyl-α-D-glucosamine + di-trans,octa-cis-undecaprenyl phosphate -> α-D-GlcNAc-PP-Und + UMP  (cytosol)
   Genes: LF82_1855
Subsystem: Escherichia coli serotype O:52 O antigen biosynthesis

1. UDP-N-acetylglucosamine:undecaprenylphosphate N-acetylglucosamine -1-phosphate transferase
   UDP-N-acetyl-α-D-glucosamine + di-trans,octa-cis-undecaprenyl phosphate -> α-D-GlcNAc-PP-Und + UMP  (cytosol)
   Genes: LF82_1855
2. UDP-N-acetylglucosamine 2-epimerase
   UDP-N-acetyl-α-D-glucosamine <-> UDP-N-acetyl-α-D-mannosamine  (cytosol)
   Genes: LF82_1859
Subsystem: Salmonella enterica serotype O:54 O antigen biosynthesis

1. UDP-N-acetylglucosamine:undecaprenylphosphate N-acetylglucosamine -1-phosphate transferase
   UDP-N-acetyl-α-D-glucosamine + di-trans,octa-cis-undecaprenyl phosphate -> α-D-GlcNAc-PP-Und + UMP  (cytosol)
   Genes: LF82_1855
Subsystem: Escherichia coli serotype O:51/Salmonella enterica serotype O:57 O antigen biosynthesis

1. UDP-N-acetylglucosamine:undecaprenylphosphate N-acetylglucosamine -1-phosphate transferase
   UDP-N-acetyl-α-D-glucosamine + di-trans,octa-cis-undecaprenyl phosphate -> α-D-GlcNAc-PP-Und + UMP  (cytosol)
   Genes: LF82_1855
Subsystem: Escherichia coli serotype O:15 O antigen biosynthesis

1. UTP--glucose-1-phosphate uridylyltransferase
   α-D-glucopyranose 1-phosphate + H+ + UTP <-> UDP-α-D-glucose + diphosphate  (cytosol)
   Genes: (LF82_0800) or (LF82_0793)
2. Phosphoglucomutase
   α-D-glucopyranose 1-phosphate <-> D-glucopyranose 6-phosphate  (cytosol)
   Genes: (LF82_1632) or (LF82_0843)
Subsystem: UDP-alpha-D-glucose biosynthesis I

1. glucarate dehydratase
   D-glucarate -> H2O + 5-dehydro-4-deoxy-D-glucarate  (cytosol)
   Genes: (LF82_0957) or (LF82_0959)
Subsystem: D-glucarate degradation II

1. glucokinase
   D-glucopyranose + ATP -> D-glucopyranose 6-phosphate + ADP + H+  (cytosol)
   Genes: (LF82_1444) or (LF82_0480) or (LF82_0842) or (LF82_1449) or (LF82_1441) or (LF82_0477)
2. Periplasmic trehalase
   α,α-trehalose + H2O -> β-D-glucopyranose + α-D-glucopyranose  (cytosol)
   Genes: (LF82_2300) or (LF82_2297)
Subsystem: trehalose degradation II (cytosolic)

1. glucokinase
   D-glucopyranose + ATP -> D-glucopyranose 6-phosphate + ADP + H+  (cytosol)
   Genes: (LF82_1444) or (LF82_0480) or (LF82_0842) or (LF82_1449) or (LF82_1441) or (LF82_0477)
2. Phosphoglucomutase
   α-D-glucopyranose 1-phosphate <-> D-glucopyranose 6-phosphate  (cytosol)
   Genes: (LF82_1632) or (LF82_0843)
Subsystem: trehalose degradation V

1. glucokinase
   D-glucopyranose + ATP -> D-glucopyranose 6-phosphate + ADP + H+  (cytosol)
   Genes: (LF82_1444) or (LF82_0480) or (LF82_0842) or (LF82_1449) or (LF82_1441) or (LF82_0477)
2. Phosphoglucomutase
   α-D-glucopyranose 1-phosphate <-> D-glucopyranose 6-phosphate  (cytosol)
   Genes: (LF82_1632) or (LF82_0843)
Subsystem: GDP-glucose biosynthesis

1. Trehalose-6-phosphate hydrolase
   α,α-trehalose 6-phosphate + H2O -> D-glucopyranose + D-glucopyranose 6-phosphate  (cytosol)
   Genes: LF82_2299
2. glucokinase
   D-glucopyranose + ATP -> D-glucopyranose 6-phosphate + ADP + H+  (cytosol)
   Genes: (LF82_1444) or (LF82_0480) or (LF82_0842) or (LF82_1449) or (LF82_1441) or (LF82_0477)
Subsystem: trehalose degradation I (low osmolarity)

1. D-Glucono-1,5-lactone lactonohydrolase
   D-glucono-1,5-lactone + H2O -> H+ + D-gluconate  (cytosol)
2. Thermosensitive gluconokinase
   ATP + D-gluconate -> H+ + D-gluconate 6-phosphate + ADP  (cytosol)
   Genes: (LF82_0908) or (LF82_1090) or (LF82_537)
Subsystem: sorbitol biosynthesis II